Folate biosynthesis in an organism or community that the file does not name
Subsystem of models (egreen18/LrGG_GEM), a genome-scale metabolic model of an organism or community that the file does not name. It holds 3 reactions and 2 genes.
The model file names no subsystems; reactions are grouped by the subsystem or pathway that their identifiers have in BiGG, VMH, KEGG or MetaCyc, so a group may be only a fragment of its pathway.

reaction | equation | compartment | EC | gene rule | PMID
rxn03167_c0: 2-Amino-4-hydroxy-6-(erythro-1,2,3-trihydroxypropyl) dihydropteridine triphosphate phosphohydrolase (alkaline optimum) | 3 H2O + 7,8-Dihydroneopterin 3'-triphosphate -> 3 H+ + 3 Phosphate + Dihydroneopterin | cytosol | 3.1.3.1 | G_LGG_RS10040 | -
rxn01603_c0: 7,8-dihydropteroate:L-glutamate ligase (ADP-forming) | ATP + L-Glutamate + Dihydropteroate -> H+ + ADP + Phosphate + Dihydrofolate | cytosol | 6.3.2.12, 6.3.2.17 | G_LGG_RS06065 | -
rxn00689_c0: Tetrahydrofolate:L-glutamate gamma-ligase (ADP-forming) | ATP + L-Glutamate + Tetrahydrofolate -> H+ + ADP + Phosphate + THF-L-glutamate | cytosol | 6.3.2.17 | G_LGG_RS06065 | -

Genes: G_LGG_RS10040, G_LGG_RS06065